agita_genomic (mishakula-group/Dechloromonas_agitata_GSM): mycobactin biosynthesis
Organism: an organism or community that the file does not name
5 reactions and 5 genes.

- Malonyl-CoA-c0 + ACP-c0 → CoA-c0 + Malonyl-acyl-carrierprotein--c0 in the cytosol. Malonyl-CoA:[acyl-carrier-protein] S-malonyltransferase (EC 2.3.1.39), encoded by NZ_KI912532_1_2278586_2280244 or NZ_KI912532_1_2699523_2700380 or NZ_KI912532_1_3248902_3250452 or NZ_KI912532_1_615450_613840.
- ATP-c0 + ACP-c0 + Myristic acid → PPi-c0 + H+-c0 + AMP-c0 + Myristoyl-ACP in the cytosol. myristate-[acyl-carrier-protein] ligase (EC 6.2.1.20), encoded by NZ_KI912532_1_588056_586215.
- ATP-c0 + ACP-c0 + ddca → PPi-c0 + H+-c0 + AMP-c0 + Dodecanoyl-ACP in the cytosol. laurate-[acyl-carrier-protein] ligase (EC 6.2.1.20), encoded by NZ_KI912532_1_588056_586215.
- ATP-c0 + ACP-c0 + Decanoate → PPi-c0 + H+-c0 + AMP-c0 + Decanoyl-ACP in the cytosol. acyl-[acyl-carrier-protein] synthetase  (n-C10:0) (EC 6.2.1.20), encoded by NZ_KI912532_1_588056_586215.
- ATP-c0 + ACP-c0 + octanoate-c0 → PPi-c0 + H+-c0 + AMP-c0 + Octanoyl-ACP in the cytosol. acyl-[acyl-carrier-protein] synthetase  (n-C8:0) (EC 6.2.1.20), encoded by NZ_KI912532_1_588056_586215.